16bestgem Ectocarpus sp7: 2-carboxy-1,4-naphthoquinol biosynthesis
Organism: Ectocarpus
6 reactions and 15 genes.

1. Chorismate hydroxymutase
   chorismate <-> isochorismate  (cytosol)
   Genes: (Ec_27_001300_1) or (Ec_05_002520_4 and Ec_05_002520_1 and Ec_05_002520_5 and Ec_05_002520_3 and Ec_05_002520_2) or (Ec_11_002210_1 and Ec_11_002210_2)

2. 2-succinyl-5-enolpyruvyl-6-hydroxy-3-cyclohexene-1-carboxylate
   H+ + isochorismate + 2-oxoglutarate -> 2-succinyl-5-enolpyruvoyl-6-hydroxy-3-cyclohexene-1-carboxylate + CO2  (cytosol)
   Genes: Ec_05_002520_4 and Ec_05_002520_1 and Ec_05_002520_5 and Ec_05_002520_3 and Ec_05_002520_2

3. 2-succinyl-6-hydroxy-2,4-cyclohexadiene-1-carboxylate synthase
   2-succinyl-5-enolpyruvoyl-6-hydroxy-3-cyclohexene-1-carboxylate -> (1R,6R)-6-hydroxy-2-succinylcyclohexa-2,4-diene-1-carboxylate + pyruvate  (cytosol)
   Genes: Ec_05_002520_4 and Ec_05_002520_1 and Ec_05_002520_5 and Ec_05_002520_3 and Ec_05_002520_2

4. O-succinylbenzoate-CoA synthase
   (1R,6R)-6-hydroxy-2-succinylcyclohexa-2,4-diene-1-carboxylate -> 2-succinylbenzoate + H2O  (cytosol)
   Genes: Ec_05_002520_4 and Ec_05_002520_1 and Ec_05_002520_5 and Ec_05_002520_3 and Ec_05_002520_2

5. O-Succinylbenzoate:CoA ligase (AMP-forming)
   2-succinylbenzoate + CoA + ATP -> 4-(2'-carboxyphenyl)-4-oxobutyryl-CoA + AMP + diphosphate  (cytosol)
   Genes: Ec_10_001480_1

6. rxn05024
   H+ + 4-(2'-carboxyphenyl)-4-oxobutyryl-CoA -> 1,4-dihydroxy-2-naphthoyl-CoA + H2O  (cytosol)
   Genes: (Ec_24_003920_1) or (Ec_21_002810_4 and Ec_21_002810_3 and Ec_21_002810_1 and Ec_21_002810_2 and Ec_21_002810_5)